Metabolic pathways - Chryseobacterium scophthalmum (part 1 of 6)
KEGG pathway csco01100
Organism: Chryseobacterium scophthalmum (Prokaryotes > Bacteria > Bacteroidota > Chryseobacterium)
The steps and any description are KEGG's general ones. This genome's genes are matched to them by orthology.
Only part of this genome's gene assignments is listed here.
Class: Pathway map

[Fatty acid biosynthesis, elongation (module M00083, complete in this genome)]
(1) Acetyl-[acyl-carrier protein] + Malonyl-[acyl-carrier protein] <=> Acetoacetyl-[acp]. Acetyl-[acyl-carrier protein] + Malonyl-[acyl-carrier protein] <=> Acetoacetyl-[acp] + CO2 + Acyl-carrier protein (R04355, EC 2.3.1.179, 2.3.1.41). Catalysed by 3-oxoacyl-[acyl-carrier-protein] synthase I: ACLB9Y_19375; 3-oxoacyl-[acyl-carrier-protein] synthase II: fabF (ACLB9Y_00815), fabF (ACLB9Y_16815), ACLB9Y_19445.
(2) Acetoacetyl-[acp] <=> (3R)-3-Hydroxybutanoyl-[acyl-carrier protein]. (3R)-3-Hydroxybutanoyl-[acyl-carrier protein] + NADP+ <=> Acetoacetyl-[acp] + NADPH + H+ (R04533, EC 1.1.1.100). Catalysed by 3-oxoacyl-[acyl-carrier protein] reductase: fabG (ACLB9Y_18025), fabG (ACLB9Y_19370).
(3) (3R)-3-Hydroxybutanoyl-[acyl-carrier protein] <=> But-2-enoyl-[acyl-carrier protein]. (3R)-3-Hydroxybutanoyl-[acyl-carrier protein] <=> But-2-enoyl-[acyl-carrier protein] + H2O (R04428, EC 4.2.1.59). Catalysed by 3-hydroxyacyl-[acyl-carrier-protein] dehydratase: ACLB9Y_19420; UDP-3-O-[3-hydroxymyristoyl] N-acetylglucosamine deacetylase / 3-hydroxyacyl-[acyl-carrier-protein] dehydratase: ACLB9Y_03740.
(4) But-2-enoyl-[acyl-carrier protein] <=> Butyryl-[acp]. Butyryl-[acp] + NAD+ <=> But-2-enoyl-[acyl-carrier protein] + NADH + H+ (R04429, EC 1.3.1.9). Catalysed by enoyl-[acyl-carrier protein] reductase I: ACLB9Y_08140; enoyl-[acyl-carrier protein] reductase II: ACLB9Y_12215. Alternatively: Butyryl-[acp] + NADP+ <=> But-2-enoyl-[acyl-carrier protein] + NADPH + H+ (R04430, EC 1.3.1.10). Catalysed by enoyl-[acyl-carrier protein] reductase I: ACLB9Y_08140.
(5) Butyryl-[acp] + Malonyl-[acyl-carrier protein] <=> 3-Oxohexanoyl-[acp]. Butyryl-[acp] + Malonyl-[acyl-carrier protein] <=> 3-Oxohexanoyl-[acp] + CO2 + Acyl-carrier protein (R04952, EC 2.3.1.179, 2.3.1.41). Catalysed by 3-oxoacyl-[acyl-carrier-protein] synthase I: ACLB9Y_19375; 3-oxoacyl-[acyl-carrier-protein] synthase II: fabF, ACLB9Y_19445.
(6) 3-Oxohexanoyl-[acp] <=> (3R)-3-Hydroxyhexanoyl-[acyl-carrier protein]. (3R)-3-Hydroxyhexanoyl-[acyl-carrier protein] + NADP+ <=> 3-Oxohexanoyl-[acp] + NADPH + H+ (R04953, EC 1.1.1.100). Catalysed by 3-oxoacyl-[acyl-carrier protein] reductase: fabG.
(7) (3R)-3-Hydroxyhexanoyl-[acyl-carrier protein] <=> trans-Hex-2-enoyl-[acp]. (3R)-3-Hydroxyhexanoyl-[acyl-carrier protein] <=> trans-Hex-2-enoyl-[acp] + H2O (R04954, EC 4.2.1.59). Catalysed by 3-hydroxyacyl-[acyl-carrier-protein] dehydratase: ACLB9Y_19420; UDP-3-O-[3-hydroxymyristoyl] N-acetylglucosamine deacetylase / 3-hydroxyacyl-[acyl-carrier-protein] dehydratase: ACLB9Y_03740.
(8) trans-Hex-2-enoyl-[acp] <=> Hexanoyl-[acp]. Hexanoyl-[acp] + NAD+ <=> trans-Hex-2-enoyl-[acp] + NADH + H+ (R04955, EC 1.3.1.9). Catalysed by enoyl-[acyl-carrier protein] reductase I: ACLB9Y_08140; enoyl-[acyl-carrier protein] reductase II: ACLB9Y_12215. Alternatively: Hexanoyl-[acp] + NADP+ <=> trans-Hex-2-enoyl-[acp] + NADPH + H+ (R04956, EC 1.3.1.10). Catalysed by enoyl-[acyl-carrier protein] reductase I: ACLB9Y_08140.
(9) Hexanoyl-[acp] + Malonyl-[acyl-carrier protein] <=> 3-Oxooctanoyl-[acp]. Hexanoyl-[acp] + Malonyl-[acyl-carrier protein] <=> 3-Oxooctanoyl-[acp] + CO2 + Acyl-carrier protein (R04957, EC 2.3.1.179, 2.3.1.41). Catalysed by 3-oxoacyl-[acyl-carrier-protein] synthase I: ACLB9Y_19375; 3-oxoacyl-[acyl-carrier-protein] synthase II: fabF, ACLB9Y_19445.
(10) 3-Oxooctanoyl-[acp] <=> (3R)-3-Hydroxyoctanoyl-[acyl-carrier protein]. (3R)-3-Hydroxyoctanoyl-[acyl-carrier protein] + NADP+ <=> 3-Oxooctanoyl-[acp] + NADPH + H+ (R04536, EC 1.1.1.100). Catalysed by 3-oxoacyl-[acyl-carrier protein] reductase: fabG.
(11) (3R)-3-Hydroxyoctanoyl-[acyl-carrier protein] <=> trans-Oct-2-enoyl-[acp]. (3R)-3-Hydroxyoctanoyl-[acyl-carrier protein] <=> trans-Oct-2-enoyl-[acp] + H2O (R04537, EC 4.2.1.59). Catalysed by 3-hydroxyacyl-[acyl-carrier-protein] dehydratase: ACLB9Y_19420; UDP-3-O-[3-hydroxymyristoyl] N-acetylglucosamine deacetylase / 3-hydroxyacyl-[acyl-carrier-protein] dehydratase: ACLB9Y_03740.
(12) trans-Oct-2-enoyl-[acp] <=> Octanoyl-[acp]. Octanoyl-[acp] + NAD+ <=> trans-Oct-2-enoyl-[acp] + NADH + H+ (R04958, EC 1.3.1.9). Catalysed by enoyl-[acyl-carrier protein] reductase I: ACLB9Y_08140; enoyl-[acyl-carrier protein] reductase II: ACLB9Y_12215. Alternatively: Octanoyl-[acp] + NADP+ <=> trans-Oct-2-enoyl-[acp] + NADPH + H+ (R04959, EC 1.3.1.10). Catalysed by enoyl-[acyl-carrier protein] reductase I: ACLB9Y_08140.
(13) Octanoyl-[acp] + Malonyl-[acyl-carrier protein] <=> 3-Oxodecanoyl-[acp]. Octanoyl-[acp] + Malonyl-[acyl-carrier protein] <=> 3-Oxodecanoyl-[acp] + CO2 + Acyl-carrier protein (R04960, EC 2.3.1.179, 2.3.1.41). Catalysed by 3-oxoacyl-[acyl-carrier-protein] synthase I: ACLB9Y_19375; 3-oxoacyl-[acyl-carrier-protein] synthase II: fabF, ACLB9Y_19445.
(14) 3-Oxodecanoyl-[acp] <=> (3R)-3-Hydroxydecanoyl-[acyl-carrier protein]. (3R)-3-Hydroxydecanoyl-[acyl-carrier protein] + NADP+ <=> 3-Oxodecanoyl-[acp] + NADPH (R04534, EC 1.1.1.100). Catalysed by 3-oxoacyl-[acyl-carrier protein] reductase: fabG.
(15) (3R)-3-Hydroxydecanoyl-[acyl-carrier protein] <=> trans-Dec-2-enoyl-[acp]. (3R)-3-Hydroxydecanoyl-[acyl-carrier protein] <=> trans-Dec-2-enoyl-[acp] + H2O (R04535, EC 4.2.1.59). Catalysed by 3-hydroxyacyl-[acyl-carrier-protein] dehydratase: ACLB9Y_19420; UDP-3-O-[3-hydroxymyristoyl] N-acetylglucosamine deacetylase / 3-hydroxyacyl-[acyl-carrier-protein] dehydratase: ACLB9Y_03740.
(16) trans-Dec-2-enoyl-[acp] <=> Decanoyl-[acp]. Decanoyl-[acp] + NAD+ <=> trans-Dec-2-enoyl-[acp] + NADH + H+ (R04961, EC 1.3.1.9). Catalysed by enoyl-[acyl-carrier protein] reductase I: ACLB9Y_08140; enoyl-[acyl-carrier protein] reductase II: ACLB9Y_12215. Alternatively: Decanoyl-[acp] + NADP+ <=> trans-Dec-2-enoyl-[acp] + NADPH + H+ (R04962, EC 1.3.1.10). Catalysed by enoyl-[acyl-carrier protein] reductase I: ACLB9Y_08140.
(17) Decanoyl-[acp] + Malonyl-[acyl-carrier protein] <=> 3-Oxododecanoyl-[acp]. Decanoyl-[acp] + Malonyl-[acyl-carrier protein] <=> 3-Oxododecanoyl-[acp] + CO2 + Acyl-carrier protein (R04963, EC 2.3.1.179, 2.3.1.41). Catalysed by 3-oxoacyl-[acyl-carrier-protein] synthase I: ACLB9Y_19375; 3-oxoacyl-[acyl-carrier-protein] synthase II: fabF, ACLB9Y_19445.
(18) 3-Oxododecanoyl-[acp] <=> (3R)-3-Hydroxydodecanoyl-[acyl-carrier protein]. (3R)-3-Hydroxydodecanoyl-[acyl-carrier protein] + NADP+ <=> 3-Oxododecanoyl-[acp] + NADPH + H+ (R04964, EC 1.1.1.100). Catalysed by 3-oxoacyl-[acyl-carrier protein] reductase: fabG.
(19) (3R)-3-Hydroxydodecanoyl-[acyl-carrier protein] <=> trans-Dodec-2-enoyl-[acp]. (3R)-3-Hydroxydodecanoyl-[acyl-carrier protein] <=> trans-Dodec-2-enoyl-[acp] + H2O (R04965, EC 4.2.1.59). Catalysed by 3-hydroxyacyl-[acyl-carrier-protein] dehydratase: ACLB9Y_19420; UDP-3-O-[3-hydroxymyristoyl] N-acetylglucosamine deacetylase / 3-hydroxyacyl-[acyl-carrier-protein] dehydratase: ACLB9Y_03740.
(20) trans-Dodec-2-enoyl-[acp] <=> Dodecanoyl-[acyl-carrier protein]. Dodecanoyl-[acyl-carrier protein] + NAD+ <=> trans-Dodec-2-enoyl-[acp] + NADH + H+ (R04724, EC 1.3.1.9). Catalysed by enoyl-[acyl-carrier protein] reductase I: ACLB9Y_08140; enoyl-[acyl-carrier protein] reductase II: ACLB9Y_12215. Alternatively: Dodecanoyl-[acyl-carrier protein] + NADP+ <=> trans-Dodec-2-enoyl-[acp] + NADPH + H+ (R04725, EC 1.3.1.10). Catalysed by enoyl-[acyl-carrier protein] reductase I: ACLB9Y_08140.
(21) Dodecanoyl-[acyl-carrier protein] + Malonyl-[acyl-carrier protein] <=> 3-Oxotetradecanoyl-[acp]. Dodecanoyl-[acyl-carrier protein] + Malonyl-[acyl-carrier protein] <=> 3-Oxotetradecanoyl-[acp] + CO2 + Acyl-carrier protein (R04726, EC 2.3.1.179, 2.3.1.41). Catalysed by 3-oxoacyl-[acyl-carrier-protein] synthase I: ACLB9Y_19375; 3-oxoacyl-[acyl-carrier-protein] synthase II: fabF, ACLB9Y_19445.
(22) 3-Oxotetradecanoyl-[acp] <=> (3R)-3-Hydroxytetradecanoyl-[acyl-carrier protein]. (3R)-3-Hydroxytetradecanoyl-[acyl-carrier protein] + NADP+ <=> 3-Oxotetradecanoyl-[acp] + NADPH + H+ (R04566, EC 1.1.1.100). Catalysed by 3-oxoacyl-[acyl-carrier protein] reductase: fabG.
(23) (3R)-3-Hydroxytetradecanoyl-[acyl-carrier protein] <=> trans-Tetradec-2-enoyl-[acp]. (3R)-3-Hydroxytetradecanoyl-[acyl-carrier protein] <=> trans-Tetradec-2-enoyl-[acp] + H2O (R04568, EC 4.2.1.59). Catalysed by 3-hydroxyacyl-[acyl-carrier-protein] dehydratase: ACLB9Y_19420; UDP-3-O-[3-hydroxymyristoyl] N-acetylglucosamine deacetylase / 3-hydroxyacyl-[acyl-carrier-protein] dehydratase: ACLB9Y_03740.
(24) trans-Tetradec-2-enoyl-[acp] <=> Tetradecanoyl-[acp]. Tetradecanoyl-[acp] + NAD+ <=> trans-Tetradec-2-enoyl-[acp] + NADH + H+ (R04966, EC 1.3.1.9). Catalysed by enoyl-[acyl-carrier protein] reductase I: ACLB9Y_08140; enoyl-[acyl-carrier protein] reductase II: ACLB9Y_12215. Alternatively: Tetradecanoyl-[acp] + NADP+ <=> trans-Tetradec-2-enoyl-[acp] + NADPH + H+ (R04967, EC 1.3.1.10). Catalysed by enoyl-[acyl-carrier protein] reductase I: ACLB9Y_08140.
(25) Tetradecanoyl-[acp] + Malonyl-[acyl-carrier protein] <=> 3-Oxohexadecanoyl-[acp]. Tetradecanoyl-[acp] + Malonyl-[acyl-carrier protein] <=> 3-Oxohexadecanoyl-[acp] + CO2 + Acyl-carrier protein (R04968, EC 2.3.1.179, 2.3.1.41). Catalysed by 3-oxoacyl-[acyl-carrier-protein] synthase I: ACLB9Y_19375; 3-oxoacyl-[acyl-carrier-protein] synthase II: fabF, ACLB9Y_19445.
(26) 3-Oxohexadecanoyl-[acp] <=> (3R)-3-Hydroxypalmitoyl-[acyl-carrier protein]. (3R)-3-Hydroxypalmitoyl-[acyl-carrier protein] + NADP+ <=> 3-Oxohexadecanoyl-[acp] + NADPH + H+ (R04543, EC 1.1.1.100). Catalysed by 3-oxoacyl-[acyl-carrier protein] reductase: fabG.
(27) (3R)-3-Hydroxypalmitoyl-[acyl-carrier protein] <=> trans-Hexadec-2-enoyl-[acp]. (3R)-3-Hydroxypalmitoyl-[acyl-carrier protein] <=> trans-Hexadec-2-enoyl-[acp] + H2O (R04544, EC 4.2.1.59). Catalysed by 3-hydroxyacyl-[acyl-carrier-protein] dehydratase: ACLB9Y_19420; UDP-3-O-[3-hydroxymyristoyl] N-acetylglucosamine deacetylase / 3-hydroxyacyl-[acyl-carrier-protein] dehydratase: ACLB9Y_03740.
(28) trans-Hexadec-2-enoyl-[acp] <=> Hexadecanoyl-[acp]. Hexadecanoyl-[acp] + NAD+ <=> trans-Hexadec-2-enoyl-[acp] + NADH + H+ (R04969, EC 1.3.1.9). Catalysed by enoyl-[acyl-carrier protein] reductase I: ACLB9Y_08140; enoyl-[acyl-carrier protein] reductase II: ACLB9Y_12215. Alternatively: Hexadecanoyl-[acp] + NADP+ <=> trans-Hexadec-2-enoyl-[acp] + NADPH + H+ (R04970, EC 1.3.1.10). Catalysed by enoyl-[acyl-carrier protein] reductase I: ACLB9Y_08140.

[Tetrahydrofolate biosynthesis, GTP => THF (module M00126, complete in this genome)]
(1) GTP <=> Formamidopyrimidine nucleoside triphosphate. GTP + H2O <=> Formamidopyrimidine nucleoside triphosphate (R00428, EC 3.5.4.16). Catalysed by GTP cyclohydrolase IA: folE (ACLB9Y_15585).
(2) Formamidopyrimidine nucleoside triphosphate <=> 2,5-Diaminopyrimidine nucleoside triphosphate. Formamidopyrimidine nucleoside triphosphate + H2O <=> 2,5-Diaminopyrimidine nucleoside triphosphate + Formate (R05046, EC 3.5.4.16). Catalysed by GTP cyclohydrolase IA: folE.
(3) 2,5-Diaminopyrimidine nucleoside triphosphate <=> 2,5-Diamino-6-(5'-triphosphoryl-3',4'-trihydroxy-2'-oxopentyl)-amino-4-oxopyrimidine (R05048, EC 3.5.4.16). Catalysed by GTP cyclohydrolase IA: folE.
(4) 2,5-Diamino-6-(5'-triphosphoryl-3',4'-trihydroxy-2'-oxopentyl)-amino-4-oxopyrimidine <=> 7,8-Dihydroneopterin 3'-triphosphate. 7,8-Dihydroneopterin 3'-triphosphate + H2O <=> 2,5-Diamino-6-(5'-triphosphoryl-3',4'-trihydroxy-2'-oxopentyl)-amino-4-oxopyrimidine (R04639, EC 3.5.4.16). Catalysed by GTP cyclohydrolase IA: folE.
(5) 7,8-Dihydroneopterin 3'-triphosphate <=> Dihydroneopterin phosphate. Reaction R04638.
(6) Dihydroneopterin phosphate <=> 7,8-Dihydroneopterin. Reaction R04621.
* Alternative to steps 5-6: 7,8-Dihydroneopterin 3'-triphosphate <=> 7,8-Dihydroneopterin. 7,8-Dihydroneopterin 3'-triphosphate + 3 H2O <=> 7,8-Dihydroneopterin + 3 Orthophosphate (R04620, EC 3.1.3.1). Catalysed by alkaline phosphatase: ACLB9Y_14810, ACLB9Y_14815.
(7) 7,8-Dihydroneopterin <=> 6-(Hydroxymethyl)-7,8-dihydropterin. 7,8-Dihydroneopterin <=> Glycolaldehyde + 6-(Hydroxymethyl)-7,8-dihydropterin (R03504, EC 4.1.2.25). Catalysed by 7,8-dihydroneopterin aldolase/epimerase/oxygenase: folB (ACLB9Y_01810).
(8) 6-(Hydroxymethyl)-7,8-dihydropterin <=> 6-Hydroxymethyl-7,8-dihydropterin diphosphate. ATP + 6-(Hydroxymethyl)-7,8-dihydropterin <=> AMP + 6-Hydroxymethyl-7,8-dihydropterin diphosphate (R03503, EC 2.7.6.3). Catalysed by 2-amino-4-hydroxy-6-hydroxymethyldihydropteridine diphosphokinase: folK (ACLB9Y_01980).
(9) From the product of step 7: 6-(Hydroxymethyl)-7,8-dihydropterin <=> Dihydropteroate. 6-(Hydroxymethyl)-7,8-dihydropterin + 4-Aminobenzoate <=> Dihydropteroate + H2O (R03066, EC 2.5.1.15). Catalysed by dihydropteroate synthase: folP (ACLB9Y_10510).
(10) From the product of step 8: 6-Hydroxymethyl-7,8-dihydropterin diphosphate <=> Dihydropteroate. 6-Hydroxymethyl-7,8-dihydropterin diphosphate + 4-Aminobenzoate <=> Diphosphate + Dihydropteroate (R03067, EC 2.5.1.15). Catalysed by dihydropteroate synthase: folP.
(11) Dihydropteroate <=> Dihydrofolate. ATP + Dihydropteroate + L-Glutamate <=> ADP + Orthophosphate + Dihydrofolate (R02237, EC 6.3.2.12, 6.3.2.17). Catalysed by dihydrofolate synthase / folylpolyglutamate synthase: ACLB9Y_17855.
(12) Dihydrofolate <=> Tetrahydrofolate. Tetrahydrofolate + NAD+ <=> Dihydrofolate + NADH + H+ (R00936, EC 1.5.1.3). Catalysed by dihydrofolate reductase: ACLB9Y_15195. Alternatively: Tetrahydrofolate + NADP+ <=> Dihydrofolate + NADPH + H+ (R00939, EC 1.5.1.3). Catalysed by dihydrofolate reductase: ACLB9Y_15195.

[De novo purine biosynthesis, PRPP + glutamine => IMP (module M00048, complete in this genome)]
(1) 5-Phospho-alpha-D-ribose 1-diphosphate + L-Glutamine <=> 5-Phosphoribosylamine. 5-Phosphoribosylamine + Diphosphate + L-Glutamate <=> L-Glutamine + 5-Phospho-alpha-D-ribose 1-diphosphate + H2O (R01072, EC 2.4.2.14). Catalysed by amidophosphoribosyltransferase: purF (ACLB9Y_07540).
(2) 5-Phosphoribosylamine <=> 5'-Phosphoribosylglycinamide. ATP + 5-Phosphoribosylamine + Glycine <=> ADP + Orthophosphate + 5'-Phosphoribosylglycinamide (R04144, EC 6.3.4.13). Catalysed by phosphoribosylamine---glycine ligase: purD (ACLB9Y_09340).
(3) 5'-Phosphoribosylglycinamide <=> 5'-Phosphoribosyl-N-formylglycinamide. 10-Formyltetrahydrofolate + 5'-Phosphoribosylglycinamide <=> Tetrahydrofolate + 5'-Phosphoribosyl-N-formylglycinamide (R04325, EC 2.1.2.2). Catalysed by phosphoribosylglycinamide formyltransferase 1: purN (ACLB9Y_09350).
(4) 5'-Phosphoribosyl-N-formylglycinamide <=> 2-(Formamido)-N1-(5'-phosphoribosyl)acetamidine. ATP + 5'-Phosphoribosyl-N-formylglycinamide + L-Glutamine + H2O <=> ADP + Orthophosphate + 2-(Formamido)-N1-(5'-phosphoribosyl)acetamidine + L-Glutamate (R04463, EC 6.3.5.3). Catalysed by phosphoribosylformylglycinamidine synthase: ACLB9Y_10030.
(5) 2-(Formamido)-N1-(5'-phosphoribosyl)acetamidine <=> Aminoimidazole ribotide. ATP + 2-(Formamido)-N1-(5'-phosphoribosyl)acetamidine <=> ADP + Orthophosphate + Aminoimidazole ribotide (R04208, EC 6.3.3.1). Catalysed by phosphoribosylformylglycinamidine cyclo-ligase: purM (ACLB9Y_09355).
(6) Aminoimidazole ribotide <=> 5-Carboxyamino-1-(5-phospho-D-ribosyl)imidazole. ATP + Aminoimidazole ribotide + HCO3- <=> ADP + Orthophosphate + 5-Carboxyamino-1-(5-phospho-D-ribosyl)imidazole (R07404, EC 6.3.4.18). Catalysed by 5-(carboxyamino)imidazole ribonucleotide synthase: ACLB9Y_12530.
(7) 5-Carboxyamino-1-(5-phospho-D-ribosyl)imidazole <=> 1-(5-Phospho-D-ribosyl)-5-amino-4-imidazolecarboxylate (R07405, EC 5.4.99.18). Catalysed by 5-(carboxyamino)imidazole ribonucleotide mutase: purE (ACLB9Y_12505).
(8) 1-(5-Phospho-D-ribosyl)-5-amino-4-imidazolecarboxylate <=> 1-(5'-Phosphoribosyl)-5-amino-4-(N-succinocarboxamide)-imidazole. ATP + 1-(5-Phospho-D-ribosyl)-5-amino-4-imidazolecarboxylate + L-Aspartate <=> ADP + Orthophosphate + 1-(5'-Phosphoribosyl)-5-amino-4-(N-succinocarboxamide)-imidazole (R04591, EC 6.3.2.6). Catalysed by phosphoribosylaminoimidazole-succinocarboxamide synthase: purC (ACLB9Y_07545).
(9) 1-(5'-Phosphoribosyl)-5-amino-4-(N-succinocarboxamide)-imidazole <=> 1-(5'-Phosphoribosyl)-5-amino-4-imidazolecarboxamide. 1-(5'-Phosphoribosyl)-5-amino-4-(N-succinocarboxamide)-imidazole <=> Fumarate + 1-(5'-Phosphoribosyl)-5-amino-4-imidazolecarboxamide (R04559, EC 4.3.2.2). Catalysed by adenylosuccinate lyase: purB (ACLB9Y_10035).
(10) 1-(5'-Phosphoribosyl)-5-amino-4-imidazolecarboxamide <=> 1-(5'-Phosphoribosyl)-5-formamido-4-imidazolecarboxamide. 10-Formyltetrahydrofolate + 1-(5'-Phosphoribosyl)-5-amino-4-imidazolecarboxamide <=> Tetrahydrofolate + 1-(5'-Phosphoribosyl)-5-formamido-4-imidazolecarboxamide (R04560, EC 2.1.2.3). Catalysed by phosphoribosylaminoimidazolecarboxamide formyltransferase / IMP cyclohydrolase: purH (ACLB9Y_09345).
(11) 1-(5'-Phosphoribosyl)-5-formamido-4-imidazolecarboxamide <=> IMP. IMP + H2O <=> 1-(5'-Phosphoribosyl)-5-formamido-4-imidazolecarboxamide (R01127, EC 3.5.4.10). Catalysed by phosphoribosylaminoimidazolecarboxamide formyltransferase / IMP cyclohydrolase: purH.

[Histidine biosynthesis, PRPP => histidine (module M00026, complete in this genome)]
(1) 5-Phospho-alpha-D-ribose 1-diphosphate <=> 1-(5-Phospho-D-ribosyl)-ATP. 1-(5-Phospho-D-ribosyl)-ATP + Diphosphate <=> ATP + 5-Phospho-alpha-D-ribose 1-diphosphate (R01071, EC 2.4.2.17). Catalysed by ATP phosphoribosyltransferase: hisG (ACLB9Y_07660).
(2) 1-(5-Phospho-D-ribosyl)-ATP <=> Phosphoribosyl-AMP. 1-(5-Phospho-D-ribosyl)-ATP + H2O <=> Phosphoribosyl-AMP + Diphosphate (R04035, EC 3.6.1.31). Catalysed by phosphoribosyl-AMP cyclohydrolase / phosphoribosyl-ATP pyrophosphohydrolase: hisIE (ACLB9Y_07625).
(3) Phosphoribosyl-AMP <=> 5-(5-Phospho-D-ribosylaminoformimino)-1-(5-phosphoribosyl)-imidazole-4-carboxamide. Phosphoribosyl-AMP + H2O <=> 5-(5-Phospho-D-ribosylaminoformimino)-1-(5-phosphoribosyl)-imidazole-4-carboxamide (R04037, EC 3.5.4.19). Catalysed by phosphoribosyl-AMP cyclohydrolase / phosphoribosyl-ATP pyrophosphohydrolase: hisIE.
(4) 5-(5-Phospho-D-ribosylaminoformimino)-1-(5-phosphoribosyl)-imidazole-4-carboxamide <=> N-(5'-Phospho-D-1'-ribulosylformimino)-5-amino-1-(5''-phospho-D-ribosyl)-4-imidazolecarboxamide (R04640, EC 5.3.1.16). Catalysed by phosphoribosylformimino-5-aminoimidazole carboxamide ribotide isomerase: hisA (ACLB9Y_07635).
(5) N-(5'-Phospho-D-1'-ribulosylformimino)-5-amino-1-(5''-phospho-D-ribosyl)-4-imidazolecarboxamide <=> D-erythro-1-(Imidazol-4-yl)glycerol 3-phosphate. N-(5'-Phospho-D-1'-ribulosylformimino)-5-amino-1-(5''-phospho-D-ribosyl)-4-imidazolecarboxamide + L-Glutamine <=> D-erythro-1-(Imidazol-4-yl)glycerol 3-phosphate + 1-(5'-Phosphoribosyl)-5-amino-4-imidazolecarboxamide + L-Glutamate (R04558, EC 4.3.2.10). Catalysed by imidazole glycerol-phosphate synthase subunit HisF: ACLB9Y_03560, hisF (ACLB9Y_07630); imidazole glycerol-phosphate synthase subunit HisH: hisH (ACLB9Y_03555), hisH (ACLB9Y_07640).
(6) D-erythro-1-(Imidazol-4-yl)glycerol 3-phosphate <=> 3-(Imidazol-4-yl)-2-oxopropyl phosphate. D-erythro-1-(Imidazol-4-yl)glycerol 3-phosphate <=> 3-(Imidazol-4-yl)-2-oxopropyl phosphate + H2O (R03457, EC 4.2.1.19). Catalysed by imidazoleglycerol-phosphate dehydratase / histidinol-phosphatase: hisB (ACLB9Y_07645).
(7) 3-(Imidazol-4-yl)-2-oxopropyl phosphate <=> L-Histidinol phosphate. L-Histidinol phosphate + 2-Oxoglutarate <=> 3-(Imidazol-4-yl)-2-oxopropyl phosphate + L-Glutamate (R03243, EC 2.6.1.9). Catalysed by histidinol-phosphate aminotransferase: hisC (ACLB9Y_07650).
(8) L-Histidinol phosphate <=> L-Histidinol. L-Histidinol phosphate + H2O <=> L-Histidinol + Orthophosphate (R03013, EC 3.1.3.15). Catalysed by imidazoleglycerol-phosphate dehydratase / histidinol-phosphatase: hisB.
(9) L-Histidinol <=> L-Histidinal. L-Histidinol + NAD+ <=> L-Histidinal + NADH + H+ (R03012, EC 1.1.1.23). Catalysed by histidinol dehydrogenase: hisD (ACLB9Y_07655).
(10) L-Histidinal <=> L-Histidine. L-Histidinal + H2O + NAD+ <=> L-Histidine + NADH + H+ (R01163, EC 1.1.1.23). Catalysed by histidinol dehydrogenase: hisD.

[Glycolysis (Embden-Meyerhof pathway), glucose => pyruvate (module M00001, complete in this genome)]
(1) alpha-D-Glucose <=> alpha-D-Glucose 6-phosphate. ATP + alpha-D-Glucose <=> ADP + alpha-D-Glucose 6-phosphate (R01786, EC 2.7.1.2). Catalysed by glucokinase: ACLB9Y_11870; glucokinase: ACLB9Y_18595.
(2) alpha-D-Glucose 6-phosphate <=> D-Fructose 6-phosphate (R13199, EC 5.3.1.9). Catalysed by glucose-6-phosphate isomerase: pgi (ACLB9Y_18980).
(3) D-Fructose 6-phosphate <=> D-Fructose 1,6-bisphosphate. ATP + D-Fructose 6-phosphate <=> ADP + D-Fructose 1,6-bisphosphate (R00756, EC 2.7.1.11). Catalysed by 6-phosphofructokinase 1: pfkA (ACLB9Y_14015).
(4) D-Fructose 1,6-bisphosphate <=> Glycerone phosphate + D-Glyceraldehyde 3-phosphate (R01068, EC 4.1.2.13). Catalysed by fructose-bisphosphate aldolase, class II: fbaA (ACLB9Y_17755).
(5) Glycerone phosphate <=> D-Glyceraldehyde 3-phosphate. D-Glyceraldehyde 3-phosphate <=> Glycerone phosphate (R01015, EC 5.3.1.1). Catalysed by triosephosphate isomerase (TIM): tpiA (ACLB9Y_10535).
(6) D-Glyceraldehyde 3-phosphate <=> 3-Phospho-D-glyceroyl phosphate. D-Glyceraldehyde 3-phosphate + Orthophosphate + NAD+ <=> 3-Phospho-D-glyceroyl phosphate + NADH + H+ (R01061, EC 1.2.1.12). Catalysed by glyceraldehyde 3-phosphate dehydrogenase (phosphorylating): gap (ACLB9Y_14020).
(7) 3-Phospho-D-glyceroyl phosphate <=> 3-Phospho-D-glycerate. ATP + 3-Phospho-D-glycerate <=> ADP + 3-Phospho-D-glyceroyl phosphate (R01512, EC 2.7.2.3). Catalysed by phosphoglycerate kinase: ACLB9Y_18085.
(8) 3-Phospho-D-glycerate <=> 2-Phospho-D-glycerate. 2-Phospho-D-glycerate <=> 3-Phospho-D-glycerate (R01518, EC 5.4.2.12). Catalysed by 2,3-bisphosphoglycerate-independent phosphoglycerate mutase: gpmI (ACLB9Y_08115).
(9) 2-Phospho-D-glycerate <=> Phosphoenolpyruvate. 2-Phospho-D-glycerate <=> Phosphoenolpyruvate + H2O (R00658, EC 4.2.1.11). Catalysed by enolase 1/2/3: eno (ACLB9Y_15820).
(10) Phosphoenolpyruvate <=> Pyruvate. ATP + Pyruvate <=> ADP + Phosphoenolpyruvate (R00200, EC 2.7.1.40). Catalysed by pyruvate kinase: pyk (ACLB9Y_00800).

[Deoxyribonucleotide biosynthesis, ADP/GDP/CDP/UDP => dATP/dGTP/dCTP/dUTP (module M00053, complete in this genome)]
(1) ADP <=> dADP. dADP + Thioredoxin disulfide + H2O <=> Thioredoxin + ADP (R02017, EC 1.17.4.1). Catalysed by ribonucleoside-diphosphate reductase alpha chain: ACLB9Y_03405; ribonucleoside-diphosphate reductase beta chain: ACLB9Y_03415.
(2) dADP <=> dATP. ATP + dADP <=> ADP + dATP (R01137, EC 2.7.4.6). Catalysed by nucleoside-diphosphate kinase: ACLB9Y_07100.
(3) New starting compound: GDP <=> dGDP. dGDP + Thioredoxin disulfide + H2O <=> GDP + Thioredoxin (R02019, EC 1.17.4.1). Catalysed by ribonucleoside-diphosphate reductase alpha chain: ACLB9Y_03405; ribonucleoside-diphosphate reductase beta chain: ACLB9Y_03415.
(4) dGDP <=> dGTP. ATP + dGDP <=> ADP + dGTP (R01857, EC 2.7.4.6). Catalysed by nucleoside-diphosphate kinase: ACLB9Y_07100.
(5) New starting compound: CDP <=> dCDP. dCDP + Thioredoxin disulfide + H2O <=> Thioredoxin + CDP (R02024, EC 1.17.4.1). Catalysed by ribonucleoside-diphosphate reductase alpha chain: ACLB9Y_03405; ribonucleoside-diphosphate reductase beta chain: ACLB9Y_03415.
(6) dCDP <=> dCTP. ATP + dCDP <=> ADP + dCTP (R02326, EC 2.7.4.6). Catalysed by nucleoside-diphosphate kinase: ACLB9Y_07100.
(7) New starting compound: UDP <=> dUDP. dUDP + Thioredoxin disulfide + H2O <=> Thioredoxin + UDP (R02018, EC 1.17.4.1). Catalysed by ribonucleoside-diphosphate reductase alpha chain: ACLB9Y_03405; ribonucleoside-diphosphate reductase beta chain: ACLB9Y_03415.
(8) dUDP <=> dUTP. ATP + dUDP <=> ADP + dUTP (R02331, EC 2.7.4.6). Catalysed by nucleoside-diphosphate kinase: ACLB9Y_07100.

[Gluconeogenesis, oxaloacetate => fructose-6P (module M00003, complete in this genome)]
(1) Oxaloacetate <=> Phosphoenolpyruvate. ATP + Oxaloacetate <=> ADP + Phosphoenolpyruvate + CO2 (R00341, EC 4.1.1.49). Catalysed by phosphoenolpyruvate carboxykinase (ATP): pckA (ACLB9Y_16260).
(2) Phosphoenolpyruvate <=> 2-Phospho-D-glycerate. Reaction R00658 (eno), as in step 9 of module M00001.
(3) 2-Phospho-D-glycerate <=> 3-Phospho-D-glycerate. Reaction R01518 (gpmI), as in step 8 of module M00001.
(4) 3-Phospho-D-glycerate <=> 3-Phospho-D-glyceroyl phosphate. Reaction R01512 (ACLB9Y_18085), as in step 7 of module M00001.
(5) 3-Phospho-D-glyceroyl phosphate <=> D-Glyceraldehyde 3-phosphate. Reaction R01061 (gap), as in step 6 of module M00001.
(6) D-Glyceraldehyde 3-phosphate <=> Glycerone phosphate. Reaction R01015 (tpiA), as in step 5 of module M00001.
(7) Glycerone phosphate + D-Glyceraldehyde 3-phosphate <=> D-Fructose 1,6-bisphosphate. Reaction R01068 (fbaA), as in step 4 of module M00001.
(8) D-Fructose 1,6-bisphosphate <=> D-Fructose 6-phosphate. D-Fructose 1,6-bisphosphate + H2O <=> D-Fructose 6-phosphate + Orthophosphate (R00762, EC 3.1.3.11). Catalysed by fructose-1,6-bisphosphatase I: fbp (ACLB9Y_12870).

[Citrate cycle, first carbon oxidation, oxaloacetate => 2-oxoglutarate (module M00010, complete in this genome)]
(1) Oxaloacetate + Acetyl-CoA <=> Citrate. Citrate + CoA <=> Acetyl-CoA + H2O + Oxaloacetate (R00351, EC 2.3.3.1). Catalysed by citrate synthase: ACLB9Y_15815.
(2) Citrate <=> Isocitrate. Citrate <=> cis-Aconitate + H2O (R01325, EC 4.2.1.3). Catalysed by aconitate hydratase 2 / 2-methylisocitrate dehydratase: ACLB9Y_19210; aconitate hydratase A / 2-methylisocitrate dehydratase: ACLB9Y_19205. Then: Isocitrate <=> cis-Aconitate + H2O (R01900, EC 4.2.1.3). Catalysed by aconitate hydratase 2 / 2-methylisocitrate dehydratase: ACLB9Y_19210; aconitate hydratase A / 2-methylisocitrate dehydratase: ACLB9Y_19205. Alternatively: Citrate <=> Isocitrate (R01324, EC 4.2.1.3). Catalysed by aconitate hydratase 2 / 2-methylisocitrate dehydratase: ACLB9Y_19210; aconitate hydratase A / 2-methylisocitrate dehydratase: ACLB9Y_19205.
(3) Isocitrate <=> 2-Oxoglutarate. Isocitrate + NADP+ <=> Oxalosuccinate + NADPH + H+ (R01899, EC 1.1.1.42). Catalysed by isocitrate dehydrogenase: ACLB9Y_10145. Then: Oxalosuccinate <=> 2-Oxoglutarate + CO2 (R00268, EC 1.1.1.42). Catalysed by isocitrate dehydrogenase: ACLB9Y_10145. Alternatively: Isocitrate + NADP+ <=> 2-Oxoglutarate + CO2 + NADPH + H+ (R00267, EC 1.1.1.42). Catalysed by isocitrate dehydrogenase: ACLB9Y_10145.

[Tryptophan biosynthesis, chorismate => tryptophan (module M00023, complete in this genome)]
(1) Chorismate <=> Anthranilate. Chorismate + Ammonia <=> Anthranilate + Pyruvate + H2O (R00985, EC 4.1.3.27). Catalysed by anthranilate synthase component I: ACLB9Y_05465; anthranilate synthase component II: ACLB9Y_05455. Alternatively: Chorismate + L-Glutamine <=> Anthranilate + Pyruvate + L-Glutamate (R00986, EC 4.1.3.27). Catalysed by anthranilate synthase component I: ACLB9Y_05465; anthranilate synthase component II: ACLB9Y_05455.
(2) Anthranilate <=> N-(5-Phospho-D-ribosyl)anthranilate. N-(5-Phospho-D-ribosyl)anthranilate + Diphosphate <=> Anthranilate + 5-Phospho-alpha-D-ribose 1-diphosphate (R01073, EC 2.4.2.18). Catalysed by anthranilate phosphoribosyltransferase: trpD (ACLB9Y_05450).
(3) N-(5-Phospho-D-ribosyl)anthranilate <=> 1-(2-Carboxyphenylamino)-1-deoxy-D-ribulose 5-phosphate (R03509, EC 5.3.1.24). Catalysed by phosphoribosylanthranilate isomerase: ACLB9Y_05440.
(4) 1-(2-Carboxyphenylamino)-1-deoxy-D-ribulose 5-phosphate <=> Indoleglycerol phosphate. 1-(2-Carboxyphenylamino)-1-deoxy-D-ribulose 5-phosphate <=> Indoleglycerol phosphate + CO2 + H2O (R03508, EC 4.1.1.48). Catalysed by indole-3-glycerol phosphate synthase: trpC (ACLB9Y_05445).
(5) Indoleglycerol phosphate <=> L-Tryptophan. L-Serine + Indoleglycerol phosphate <=> L-Tryptophan + D-Glyceraldehyde 3-phosphate + H2O (R02722, EC 4.2.1.20). Catalysed by tryptophan synthase alpha chain: trpA (ACLB9Y_05420); tryptophan synthase beta chain: trpB (ACLB9Y_05425).

[Citrate cycle, second carbon oxidation, 2-oxoglutarate => oxaloacetate (module M00011, complete in this genome)]
(1) 2-Oxoglutarate + Enzyme N6-(lipoyl)lysine => [Dihydrolipoyllysine-residue succinyltransferase] S-succinyldihydrolipoyllysine. 2-Oxoglutarate + Thiamin diphosphate <=> 3-Carboxy-1-hydroxypropyl-ThPP + CO2 (R00621, EC 1.2.4.2). Catalysed by 2-oxoglutarate dehydrogenase E1 component: ACLB9Y_06285. Then: 3-Carboxy-1-hydroxypropyl-ThPP + Enzyme N6-(lipoyl)lysine <=> [Dihydrolipoyllysine-residue succinyltransferase] S-succinyldihydrolipoyllysine + Thiamin diphosphate (R03316, EC 1.2.4.2). Catalysed by 2-oxoglutarate dehydrogenase E1 component: ACLB9Y_06285. Alternatively: 2-Oxoglutarate + Enzyme N6-(lipoyl)lysine <=> [Dihydrolipoyllysine-residue succinyltransferase] S-succinyldihydrolipoyllysine + CO2 (R01700, EC 1.2.4.2). Catalysed by 2-oxoglutarate dehydrogenase E1 component: ACLB9Y_06285.
(2) [Dihydrolipoyllysine-residue succinyltransferase] S-succinyldihydrolipoyllysine => Succinyl-CoA + Enzyme N6-(dihydrolipoyl)lysine. Succinyl-CoA + Enzyme N6-(dihydrolipoyl)lysine <=> CoA + [Dihydrolipoyllysine-residue succinyltransferase] S-succinyldihydrolipoyllysine (R02570, EC 2.3.1.61). Catalysed by 2-oxoglutarate dehydrogenase E2 component (dihydrolipoamide succinyltransferase): odhB (ACLB9Y_06290), ACLB9Y_06405.
(3) Enzyme N6-(dihydrolipoyl)lysine <=> Enzyme N6-(lipoyl)lysine. Enzyme N6-(dihydrolipoyl)lysine + NAD+ <=> Enzyme N6-(lipoyl)lysine + NADH + H+ (R07618, EC 1.8.1.4). Catalysed by dihydrolipoyl dehydrogenase: lpdA (ACLB9Y_04475), lpdA (ACLB9Y_05980).
(4) Succinyl-CoA <=> Succinate. ATP + Succinate + CoA <=> ADP + Orthophosphate + Succinyl-CoA (R00405, EC 6.2.1.5). Catalysed by succinyl-CoA synthetase alpha subunit: sucD (ACLB9Y_03800); succinyl-CoA synthetase beta subunit: sucC (ACLB9Y_01605).
(5) Succinate <=> Fumarate. Quinone + Succinate <=> Hydroquinone + Fumarate (R02164, EC 1.3.5.1). Catalysed by succinate dehydrogenase flavoprotein subunit: ACLB9Y_00680, ACLB9Y_08630; succinate dehydrogenase iron-sulfur subunit: ACLB9Y_00685, ACLB9Y_08635.
(6) Fumarate <=> (S)-Malate. (S)-Malate <=> Fumarate + H2O (R01082, EC 4.2.1.2). Catalysed by fumarate hydratase, class I: ACLB9Y_17115; fumarate hydratase, class II: fumC (ACLB9Y_17120).
